One subsystem of AGORA2 Streptococcus mutans SF12, a genome-scale metabolic model of Streptococcus mutans SF12, version 2.01: 54 reactions and 45 genes.

1. Adenylate Kinase, EC 2.7.4.3
   AMP + ATP <-> 2 ADP  (cytosol)
   Genes: 857102.3.930_17.peg

2. adenylate kinase (dTTP)
   AMP + dTTP <-> ADP + dTDP  (cytosol)
   Genes: 857102.3.930_17.peg

3. Adentylate Kinase (GTP), EC 2.7.4.10, 2.7.4.4
   AMP + GTP <-> ADP + GDP  (cytosol)
   Genes: 857102.3.930_17.peg

4. Adenylate Cyclase, EC 4.6.1.1
   ATP -> 3,5-cyclic AMP(1-) + Diphosphate  (cytosol)
   Genes: (I6L88_RS04170 [WP_002265026.1] or SMU105_RS08545) or (I6L88_RS04170 [WP_002265026.1] or SMU105_RS08545)

5. ADPribose Diphosphatase, EC 3.6.1.13
   ADPribose + Water -> AMP + 2 proton + alpha-D-Ribose 5-phosphate  (cytosol)
   Genes: SMU105_RS07145 or SMU105_RS00435 or I6L88_RS01585 [WP_002263613.1] or WP_002263556.1

6. Adenylosuccinate Synthase, EC 6.3.4.4
   L-aspartate + GTP + IMP -> N6-(1,2-Dicarboxyethyl)-AMP + GDP + 2 proton + hydrogenphosphate  (cytosol)
   Genes: 857102.3.539.peg

7. 3, 5-Bisphosphate Nucleotidase, EC 3.1.3.7, 3.1.3.97
   Water + adenosine 3,5-bismonophosphate(4-) -> AMP + hydrogenphosphate  (cytosol)

8. CTP Synthase (NH3), EC 6.3.4.2
   ATP + Ammonium + UTP -> ADP + CTP + 2 proton + hydrogenphosphate  (cytosol)
   Genes: SMU105_RS01140 or (SMU105_RS04590 or WP_002264885.1)

9. adenylate kinase (CTP)
   AMP + CTP <-> ADP + CDP  (cytosol)
   Genes: 857102.3.930_17.peg

10. Cytidylate Kinase (CMP), EC 2.7.4.14, 2.7.4.25
   ATP + CMP <-> ADP + CDP  (cytosol)
   Genes: cmk [WP_011074539.1] or SMU105_RS08355

11. Ribonucleoside-Diphosphate Reductase (CDP), EC 1.17.4.1
   CDP + Reduced thioredoxin -> dCDP + Water + Oxidized thioredoxin  (cytosol)
   Genes: SMU105_RS06210 and SMU105_RS06205 and SMU105_RS00520

12. adenylate kinase (dCTP)
   AMP + dCTP <-> ADP + dCDP  (cytosol)
   Genes: 857102.3.930_17.peg

13. Cytidylate Kinase (dCMP), EC 2.7.4.13, 2.7.4.14, 2.7.4.25
   ATP + dCMP <-> ADP + dCDP  (cytosol)
   Genes: cmk [WP_011074539.1] or SMU105_RS08355

14. ribonucleoside-triphosphate reductase (CTP), EC 1.17.4.2
   CTP + Reduced thioredoxin -> dCTP + Water + Oxidized thioredoxin  (cytosol)
   Genes: SMU105_RS01030

15. ATPcytidine 5-Phosphotransferase, EC 2.7.1.213, 2.7.1.48
   ATP + Cytidine -> ADP + CMP + proton  (cytosol)
   Genes: SMU105_RS06120 or WP_002264340.1

16. cytidine kinase (GTP), EC 2.7.1.213, 2.7.1.48
   Cytidine + GTP -> CMP + GDP + proton  (cytosol)
   Genes: SMU105_RS06120 or WP_002264340.1

17. ITPcytidine 5-phosphotransferase, EC 2.7.4.14
   Cytidine + ITP(3-) -> CMP + proton + IDP(3-)  (cytosol)
   Genes: cmk [WP_011074539.1] or SMU105_RS08355

18. UTPcytidine 5-phosphotransferase, EC 2.7.1.48
   Cytidine + UTP -> CMP + proton + UDP  (cytosol)
   Genes: SMU105_RS06120 or WP_002264340.1

19. Deoxyguanylate Kinase (dGMP:ATP), EC 2.7.4.12, 2.7.4.13, 2.7.4.8
   ATP + dGMP <-> ADP + dGDP  (cytosol)
   Genes: (gmk [WP_002263045.1] or SMU105_RS05565) or (SMU105_RS05565 or gmk [WP_002263045.1])

20. adenylate kinase (dGTP)
   AMP + dGTP <-> ADP + dGDP  (cytosol)
   Genes: 857102.3.930_17.peg

21. Deoxyuridine Kinase (ATP:Deoxyuridine), EC 2.7.1.145, 2.7.1.21
   ATP + Deoxyuridine -> ADP + dUMP + proton  (cytosol)
   Genes: SMU105_RS08725 or I6L88_RS03990 [WP_002264272.1]

22. Thymidylate Synthase, EC 2.1.1.45
   dUMP + 5,10-Methylenetetrahydrofolate -> 7,8-Dihydrofolate + dTMP  (cytosol)
   Genes: 857102.3.895_20.peg

23. DTMP Kinase, EC 2.7.4.12, 2.7.4.13, 2.7.4.9
   ATP + dTMP -> ADP + dTDP  (cytosol)
   Genes: SMU105_RS04045 or WP_002268062.1

24. ATP:dUMP Phosphotransferase, EC 3.2.1.18
   ATP + dUMP <-> ADP + dUDP  (cytosol)
   Genes: (SMU105_RS05565 or gmk [WP_002263045.1]) or WP_002268062.1

25. adenylate kinase (dUTP)
   AMP + dUTP <-> ADP + dUDP  (cytosol)
   Genes: 857102.3.930_17.peg

26. Deoxyuridine Phosphorylase, EC 2.4.2.1, 2.4.2.2, 2.4.2.3, 2.4.2.4
   Deoxyuridine + hydrogenphosphate <-> 2-Deoxy-D-ribose 1-phosphate + uracil  (cytosol)
   Genes: (SMU105_RS01430 or SMU105_RS01440) or (SMU105_RS04300 or WP_002268042.1) or (WP_002265569.1 or deoD [WP_002263215.1] or WP_002265629.1)

27. IMP Dehydrogenase, EC 1.1.1.205
   Water + IMP + Nicotinamide adenine dinucleotide -> proton + Nicotinamide adenine dinucleotide - reduced + Xanthosine 5-phosphate  (cytosol)
   Genes: 857102.3.160_19.peg

28. GMP Synthase, EC 6.3.5.2
   ATP + L-glutamine + Water + Xanthosine 5-phosphate -> AMP + L-glutamate + GMP + 2 proton + Diphosphate  (cytosol)
   Genes: 857102.3.297_17.peg

29. Guanylate Kinase (GMP:ATP), EC 2.7.4.8
   ATP + GMP <-> ADP + GDP  (cytosol)
   Genes: (SMU105_RS05565 or gmk [WP_002263045.1]) or (gmk [WP_002263045.1] or SMU105_RS05565)

30. guanylate kinase (GMPdATP), EC 2.7.4.8
   dATP + GMP <-> dADP + GDP  (cytosol)
   Genes: gmk [WP_002263045.1] or SMU105_RS05565

31. adenylate kinase (dATP)
   AMP + dATP <-> ADP + dADP  (cytosol)
   Genes: 857102.3.930_17.peg

32. ATP:AMP Phosphotransferase Ec:2.7.4.11
   ATP + dAMP(2-) <-> ADP + dADP  (cytosol)
   Genes: SMU105_RS04835 or I6L88_RS07980 [WP_002262319.1]

33. 5-Nucleotidase (GMP), EC 3.1.3.5
   GMP + Water -> Guanosine + hydrogenphosphate  (cytosol)
   Genes: SMU105_RS02325

34. Guanosine Aminohydrolase, EC 3.5.4.15
   Guanosine + Water + proton <-> Ammonium + xanthosine  (cytosol)
   Genes: WP_002268278.1 or SMU105_RS01590

35. Purine-Nucleoside Phosphorylase (Xanthosine), EC 2.4.2.-, 2.4.2.1
   hydrogenphosphate + xanthosine <-> alpha-D-Ribose 1-phosphate + Xanthine  (cytosol)
   Genes: (SMU105_RS01440 or SMU105_RS01430) or (WP_002265629.1 or deoD [WP_002263215.1] or WP_002265569.1)

36. Purine-Nucleoside Phosphorylase (Adenosine), EC 2.4.2.1
   Adenosine + hydrogenphosphate <-> Adenine + alpha-D-Ribose 1-phosphate  (cytosol)
   Genes: (SMU105_RS01440 or SMU105_RS01430) or (deoD [WP_002263215.1] or WP_002265569.1 or WP_002265629.1)

37. 5-Nucleotidase (XMP), EC 3.1.3.5
   Water + Xanthosine 5-phosphate -> hydrogenphosphate + xanthosine  (cytosol)
   Genes: SMU105_RS02325

38. ATP:nucleoside-phosphate phosphotransferase
   ATP + Nucleoside phosphate <-> ADP + Nucleoside diphosphate  (cytosol)
   Genes: gmk [WP_002263045.1] or SMU105_RS05565

39. 5-Nucleotidase (dAMP), EC 3.1.3.5, 3.1.3.89
   dAMP(2-) + Water -> 2-deoxyadenosine + hydrogenphosphate  (cytosol)
   Genes: SMU105_RS02325

40. Deoxyadenosine Deaminase, EC 3.5.4.4
   2-deoxyadenosine + Water + proton -> Deoxyinosine + Ammonium  (cytosol)
   Genes: WP_002265184.1 or SMU105_RS00670

41. 5-Nucleotidase (AMP), EC 3.1.3.5
   AMP + Water -> Adenosine + hydrogenphosphate  (cytosol)
   Genes: SMU105_RS02325

42. Adenosine Kinase, EC 2.7.1.20, 2.7.1.74
   Adenosine + ATP -> ADP + AMP + proton  (cytosol)
   Genes: WP_032538689.1 or SMU105_RS01850

43. 5-Nucleotidase (dGMP), EC 3.1.3.5, 3.1.3.89
   dGMP + Water -> Deoxyguanosine + hydrogenphosphate  (cytosol)
   Genes: SMU105_RS02325

44. Ribonucleoside-Diphosphate Reductase (ADP), EC 1.17.4.1
   ADP + Reduced thioredoxin -> dADP + Water + Oxidized thioredoxin  (cytosol)
   Genes: SMU105_RS00520 and SMU105_RS06205 and SMU105_RS06210

45. Ribonucleoside-Diphosphate Reductase (GDP), EC 1.17.4.1
   GDP + Reduced thioredoxin -> dGDP + Water + Oxidized thioredoxin  (cytosol)
   Genes: SMU105_RS00520 and SMU105_RS06205 and SMU105_RS06210

46. Ribonucleoside-Diphosphate Reductase (UDP), EC 1.17.4.1
   Reduced thioredoxin + UDP -> dUDP + Water + Oxidized thioredoxin  (cytosol)
   Genes: SMU105_RS06210 and SMU105_RS06205 and SMU105_RS00520

47. ribonucleoside-triphosphate reductase (ATP), EC 1.17.4.2
   ATP + Reduced thioredoxin -> dATP + Water + Oxidized thioredoxin  (cytosol)
   Genes: SMU105_RS01030

48. ribonucleoside-triphosphate reductase (GTP), EC 1.17.4.2
   GTP + Reduced thioredoxin -> dGTP + Water + Oxidized thioredoxin  (cytosol)
   Genes: SMU105_RS01030

49. Nucleoside triphosphate tripolyhydrolase, EC 3.1.5.1
   dGTP + Water -> Deoxyguanosine + triphosphate(5-)  (cytosol)
   Genes: SMU105_RS08255

50. adenylate kinase (Inorganic triphosphate), EC 2.7.4.3
   AMP + triphosphate(5-) <-> ADP + Diphosphate  (cytosol)
   Genes: I6L88_RS07980 [WP_002262319.1] or SMU105_RS04835

51. ribonucleoside-triphosphate reductase (UTP), EC 1.17.4.2
   Reduced thioredoxin + UTP -> dUTP + Water + Oxidized thioredoxin  (cytosol)
   Genes: SMU105_RS01030

52. Thymidine Kinase (ATP:Thymidine), EC 2.7.1.145, 2.7.1.21
   ATP + Thymidine -> ADP + dTMP + proton  (cytosol)
   Genes: I6L88_RS03990 [WP_002264272.1] or SMU105_RS08725

53. UMP Kinase, EC 2.7.4.14, 2.7.4.22, 2.7.4.4
   ATP + UMP <-> ADP + UDP  (cytosol)
   Genes: (I6L88_RS07980 [WP_002262319.1] or SMU105_RS04835) or (gmk [WP_002263045.1] or SMU105_RS05565)

54. Uridine triphosphate:AMP phosphotransferase, EC 2.7.4.10
   AMP + UTP <-> ADP + UDP  (cytosol)
   Genes: 857102.3.930_17.peg

Subsystem: Nucleotide interconversion